Cardiolipin Biosynthesis CL(10:0/14:1(9Z)/18:1(9Z)/26:0) (SMP0003863, PW004661)

Organism: Saccharomyces cerevisiae
Category: Metabolite Pathway / Metabolic

Summary:
The biosynthesis of cardiolipin (CL) begins in the endoplasmic reticulum. Glycerone phosphate interacts with an NADPH resulting in the release of NADP and glycerol 3-phosphate. Glycerol 3-phosphate reacts with glycerol-3-phosphate O-acyltransferase resulting in the release of 1-acyl-sn-glycerol 3-phosphate (lysophosphatidic acid or LysoPA). The resulting compound reacts with an acyl-CoA via lysophosphatidate acyltransferase, resulting in the release of a phosphatidic acid (PA or 1,2-diacyl-sn-glycerol 3-phosphate). Phosphatidic acid is transported to the mitochondrial outer membrane. Once in, it gets transported into the mitochondrial inner membrane. The phosphatidic acid reacts with cytidine triphosphate through a phosphatidate cytidyltransferase resulting in the release of a CDP-diacylglycerol (CDP-DG). The resulting compound reacts with a glycerol 3-phosphate through a CDP-diacylglycerol-glycerol-3-phosphate 3-phosphatidyltransferase resulting in the release of cytidine monophosphate and phosphatidylglycerophosphate (PGP). PGP reacts with phosphatidylglycerophosphatase GEP4 resulting in the release of phosphatidylglycerol (PG). PG reacts with a CDP-DG through a cardiolipin synthase resulting in the release of CL and cytidine monophosphate. Cardiolipin remodelling begins with the removal of an acyl chain to form 1-monolysocardiolipin (1-MLCL) via the lipase Cld1p. This is followed by the enzyme Taz1p transferring an acyl chain from a phospholipid (e.g. phosphatidylcholine) to reform cardiolipin.

Reactions and transport:
1. Hydrogen Ion + Glycerone phosphate + NADPH => NADP + Glycerol 3-phosphate
2. (2E)-Hexadecenoyl-CoA + Glycerol 3-phosphate => Coenzyme A + 1-palmitoylglycerol 3-phosphate; catalyst: Glycerol-3-phosphate O-acyltransferase (GPT2, SCT1)
3. Palmityl-CoA + 1-palmitoylglycerol 3-phosphate => Coenzyme A + PA(10:0/14:1(9Z)); catalyst: oleoyl-CoA: lysophosphatidate acyltransferase (LOA1, ALE1, TGL4, SLC1, TGL5)
4. Transport: PA(10:0/14:1(9Z)) [Endoplasmic Reticulum] => PA(10:0/14:1(9Z)) [Mitochondrial Outer Membrane]; transporter: ERMES COMPLEX (MMM1, MDM12, MDM10, MDM34)
5. Transport: PA(10:0/14:1(9Z)) [Mitochondrial Outer Membrane] => PA(10:0/14:1(9Z)) [Inner Membrane]; transporter: Ups1/Mdm35p heterodimer (UPS1, MDM35)
6. Cytidine triphosphate + PA(10:0/14:1(9Z)) + Hydrogen Ion => CDP-DG(10:0/14:1(9Z)) + Pyrophosphate; catalyst: Phosphatidate cytidylyltransferase (CDS1, TAM41); EC 2.7.7.41
7. CDP-DG(10:0/14:1(9Z)) + Glycerol 3-phosphate => Cytidine monophosphate + PGP(16:0/16:0) + Hydrogen Ion; catalyst: CDP-diacylglycerol--glycerol-3-phosphate 3-phosphatidyltransferase (PGS1); EC 2.7.8.5
8. Water + PGP(16:0/16:0) => PG(16:0/16:0) + Phosphate; catalyst: Phosphatidylglycerophosphatase GEP4, mitochondrial (GEP4); EC 3.1.3.27
9. PG(16:0/16:0) + CDP-DG(18:1(9Z)/26:0) => Cytidine monophosphate + CL(10:0/14:1(9Z)/18:1(9Z)/26:0) + Hydrogen Ion; catalyst: Cardiolipin synthase (CMP-forming) (CRD1); EC 2.7.8.41
10. CL(10:0/14:1(9Z)/18:1(9Z)/26:0) => CL(10:0/14:1(9Z)/18:1(9Z)/26:0) (the change is not specified)
11. CL(10:0/14:1(9Z)/18:1(9Z)/26:0) => 1-MLCL(0:0/10:0/14:1(9Z)/18:1(9Z)); catalyst: lipase Cldp1 (CENPK1137D_3078)
12. 1-MLCL(0:0/10:0/14:1(9Z)/18:1(9Z)) => 2-MLCL(10:0/14:1(9Z)/18:1(9Z)/0:0)
13. 2-MLCL(10:0/14:1(9Z)/18:1(9Z)/0:0) => 2-MLCL(10:0/14:1(9Z)/18:1(9Z)/0:0) (the change is not specified)
14. 2-MLCL(10:0/14:1(9Z)/18:1(9Z)/0:0) => CL(10:0/14:1(9Z)/18:1(9Z)/26:0); catalyst: transacylase Taz1p (CENPK1137D_1833)

Proteins:
Glycerol-3-phosphate O-acyltransferase 2 (GPT2, P36148); Glycerol-3-phosphate O-acyltransferase 1 (SCT1, P32784); acyl-CoA:lyso-phospholipid acyltransferase (ALE1, Q08548); Probable 1-acyl-sn-glycerol-3-phosphate acyltransferase (SLC1, P33333); Lipase 4 (TGL4, P36165); Lysophosphatidic acid:oleoyl-CoA acyltransferase 1 (LOA1, Q06508); Lipase 5 (TGL5, Q12043); CDP-diacylglycerol--glycerol-3-phosphate 3-phosphatidyltransferase (PGS1, P25578); Phosphatidate cytidylyltransferase, mitochondrial (TAM41, P53230); Phosphatidylglycerophosphatase GEP4, mitochondrial (GEP4, P38812); Protein UPS1, mitochondrial (UPS1, Q05776); Mitochondrial distribution and morphology protein 34 (MDM34, P53083); Phosphatidate cytidylyltransferase (CDS1, P38221); Mitochondrial distribution and morphology protein 35 (MDM35, O60200); Maintenance of mitochondrial morphology protein 1 (MMM1, P41800); Mitochondrial distribution and morphology protein 10 (MDM10, P18409); Mitochondrial distribution and morphology protein 12 (MDM12, Q92328); Cardiolipin synthase (CMP-forming) (CRD1, Q07560); lipase Cldp1 (CENPK1137D_3078, N1P9W4); transacylase Taz1p (CENPK1137D_1833, N1NWI7)

Metabolites:
(2E)-Hexadecenoyl-CoA; 1-MLCL(0:0/10:0/14:1(9Z)/18:1(9Z)); 1-palmitoylglycerol 3-phosphate; 2-MLCL(10:0/14:1(9Z)/18:1(9Z)/0:0); CDP-DG(10:0/14:1(9Z)); CDP-DG(18:1(9Z)/26:0); CL(10:0/14:1(9Z)/18:1(9Z)/26:0); Coenzyme A; Cytidine monophosphate; Cytidine triphosphate; Glycerol 3-phosphate; Glycerone phosphate; Hydrogen Ion; NADP; NADPH; PA(10:0/14:1(9Z)); PG(16:0/16:0); PGP(16:0/16:0); Palmityl-CoA; Phosphate; Pyrophosphate; Water

References:
PMID 8196651, PMID 7961476, PMID 15210723, PMID 7476212, PMID 8789261, PMID 9169874, PMID 11544256, PMID 8196765, PMID 24374639, PMID 7608137, PMID 1332308, PMID 8972579, PMID 8203164